RNA degradation - Pseudoxanthomonas suwonensis J1
KEGG pathway psuw03018
Organism: Pseudoxanthomonas suwonensis J1 (Prokaryotes > Bacteria > other Gammaproteobacteria > Pseudoxanthomonas)
Projected from a reference pathway through KEGG orthologs, so not all of it need apply to this organism.
Class: Genetic Information Processing > Folding, sorting and degradation

## Genes
WQ53_05445: RNA pyrophosphohydrolase [K08311; EC 3.6.1.-]
WQ53_14885: ribonuclease E [K08300; EC 3.1.26.12]
WQ53_09450: ATP-dependent RNA helicase RhlB [K03732; EC 5.6.2.7]
eno (WQ53_12720): enolase [K01689; EC 4.2.1.11]
WQ53_14225: polynucleotide phosphorylase/polyadenylase [K00962; EC 2.7.7.8]
WQ53_11095: RNA helicase [K11927; EC 5.6.2.7]
WQ53_12915: exoribonuclease R [K12573; EC 3.1.13.1]
WQ53_01600: RNA helicase [K05592; EC 5.6.2.7]
WQ53_11725: ATP-dependent DNA helicase RecQ [K03654; EC 5.6.2.4]
WQ53_09440: transcription termination factor Rho [K03628]
dnaK (WQ53_15170): molecular chaperone DnaK [K04043]
groEL (WQ53_05295): molecular chaperone GroEL [K04077; EC 5.6.1.7]
WQ53_12385: RNA-binding protein Hfq [K03666]
WQ53_02275: polyphosphate kinase [K00937; EC 2.7.4.1]
WQ53_03905: polyphosphate kinase [K22468; EC 2.7.4.34]
WQ53_13375: polynucleotide adenylyltransferase [K00970; EC 2.7.7.19]
